One subsystem of 108.0 (lanl/friendlyNets), a genome-scale metabolic model of Spirosoma linguale: 11 reactions and 11 genes.
The model file names no subsystems; reactions are grouped by the subsystem or pathway that their identifiers have in BiGG, VMH, KEGG or MetaCyc, so a group may be only a fragment of its pathway.

1. 5-Amino-2-oxopentanoate:2-oxoglutarate aminotransferase, EC 2.6.1.9
   L-histidinol-phosphate + 2-Oxoglutarate <-> imidazole acetol-phosphate + L-Glutamate  (cytosol)
   Genes: ADB37840.1

2. 1-(5-phospho-D-ribosyl)-ATP:diphosphate phospho-alpha-D-ribosyl-transferase, EC 2.4.2.17
   ATP + PRPP -> Phosphoribosyl-ATP + PPi + H+  (cytosol)
   Genes: ADB37828.1

3. Phosphoribosyl-ATP pyrophosphohydrolase, EC 3.6.1.31
   H2O + Phosphoribosyl-ATP -> PPi + 2 H+ + Phosphoribosyl-AMP  (cytosol)
   Genes: ADB41447.1

4. 1-(5-phospho-D-ribosyl)-AMP 1,6-hydrolase, EC 3.5.4.19
   Phosphoribosyl-AMP + H2O <-> phosphoribosylformiminoaicar-phosphate  (cytosol)
   Genes: ADB41447.1

5. N-(5'-Phospho-D-ribosylformimino)-5-amino-1- (5''-phospho-D-ribosyl)-4-imidazolecarboxamide ketol-isomerase, EC 5.3.1.16
   H+ + phosphoribosylformiminoaicar-phosphate <-> phosphoribulosylformimino-AICAR-phosphate  (cytosol)
   Genes: ADB41500.1

6. Imidazole-glycerol-3-phosphate synthase, EC 2.4.2.-, 4.1.3.-, 4.3.2.10
   L-Glutamine + phosphoribulosylformimino-AICAR-phosphate -> D-erythro-imidazol-glycerol-phosphate + AICAR + L-Glutamate + 2 H+  (cytosol)
   Genes: ADB41499.1 or ADB41503.1

7. D-erythro-1-(Imidazol-4-yl)glycerol 3-phosphate hydro-lyase, EC 4.2.1.19
   D-erythro-imidazol-glycerol-phosphate -> H2O + imidazole acetol-phosphate  (cytosol)
   Genes: ADB39454.1

8. L-Histidinol-phosphate phosphohydrolase, EC 3.1.3.15
   H2O + L-histidinol-phosphate -> L-Histidinol + Phosphate  (cytosol)
   Genes: ADB39454.1 or ADB41494.1

9. L-Histidinol:NAD+ oxidoreductase, EC 1.1.1.23
   NAD + L-Histidinol <-> L-Histidinal + NADH + H+  (cytosol)
   Genes: ADB37829.1

10. L-Histidinal:NAD+ oxidoreductase, EC 1.1.1.23
   H2O + NAD + L-Histidinal -> L-Histidine + NADH + 2 H+  (cytosol)
   Genes: ADB37829.1

11. Imidazole acetaldehyde:NAD+ oxidoreductase, EC 1.2.1.3
   Imidazole acetaldehyde + H2O + NAD -> 4-Imidazoleacetate + NADH + 2 H+  (cytosol)
   Genes: ADB38354.1 or ADB37787.1

Subsystem: Histidine metabolism